Arginine and proline metabolism in an organism or community that the file does not name
Subsystem of workspaceWorkingMsiModel25Aug (franciscozorrilla/Chalmers-iGEM2018), a genome-scale metabolic model of an organism or community that the file does not name. It holds 69 reactions and 76 genes.

- arginine + H2O → ornithine + urea in the system. HMR_3816 (EC 3.5.3.1), encoded by ARG2 or ARG1.
- AKG + ornithine ⇌ glutamate + L-glutamate 5-semialdehyde in the system. HMR_3807 (EC 2.6.1.13), encoded by OAT.
- glutamate + H+ + NADH ⇌ H2O + L-glutamate 5-semialdehyde + NAD+ in the system. HMR_3806 (EC 1.5.1.12), encoded by ALDH4A1.
- 1-pyrroline-5-carboxylate + H2O ⇌ L-glutamate 5-semialdehyde in the system. HMR_3819 (EC 1.5.1.12), encoded by ALDH4A1.
- ATP + glutamate → ADP + glutamyl-5-phosphate in the system. HMR_3895 (EC 2.7.2.11), encoded by ALDH18A1.
- glutamyl-5-phosphate + H+ + NADPH → L-glutamate 5-semialdehyde + NADP+ + Pi in the system. HMR_3897 (EC 1.2.1.41), encoded by ALDH18A1.
- acetyl-CoA + glutamate → CoA + N-acetyl-L-glutamate in the system. HMR_8416, encoded by NAGS.
- citrulline + Pi ⇌ carbamoyl-phosphate + ornithine in the system. HMR_3809 (EC 2.1.3.3), encoded by OTC.
- ornithine → CO2 + putrescine in the system. HMR_4212 (EC 4.1.1.17), encoded by ODC1.
- putrescine + S-adenosylmethioninamine → 5-methylthioadenosine + H+ + spermidine in the system. HMR_4075 (EC 2.5.1.16), encoded by SRM.
- 5-methylthioadenosine + Pi → adenine + methylthioribose-1p in the system. HMR_5384 (EC 2.4.2.28), encoded by MTAP.
- S-adenosylmethioninamine + spermidine → 5-methylthioadenosine + H+ + spermine in the system. HMR_4077 (EC 2.5.1.16, 2.5.1.22), encoded by SMS or SRM.
- CoA + N1-acetylspermine ⇌ acetyl-CoA + spermine in the system. HMR_6929 (EC 2.3.1.57), encoded by SAT1 or SAT2.
- CoA + N1-acetylspermidine ⇌ acetyl-CoA + spermidine in the system. HMR_6938 (EC 2.3.1.57), encoded by SAT1 or SAT2.
- CoA + N8-acetylspermidine ⇌ acetyl-CoA + spermidine in the system. HMR_6940, no gene assigned.
- CoA + N1,N12-diacetylspermine ⇌ acetyl-CoA + N1-acetylspermine in the system. HMR_6956, no gene assigned.
- CoA + N1,N8-diacetylspermidine ⇌ acetyl-CoA + N1-acetylspermidine in the system. HMR_6960, no gene assigned.
- acetyl-CoA + putrescine → CoA + N-acetylputrescine in the system. HMR_8603 (EC 2.3.1.57), encoded by SAT1 or SAT2.
- H2O + N-acetylputrescine + O2 → H2O2 + N4-acetylaminobutanal + NH3 in the system. HMR_8604 (EC 1.4.3.4), encoded by AOC1 or MAOB or AOC3 or AOC2 or MAOA.
- H2O + N4-acetylaminobutanal + NAD+ → 4-acetamidobutanoate + H+ + NADH in the system. HMR_8605 (EC 1.2.1.3), encoded by ALDH3A2 or ALDH2 or ALDH1B1 or ALDH9A1 or ALDH7A1.
- H2O + N1-acetylspermidine + O2 → acetamidopropanal + H2O2 + putrescine in the system. HMR_6961 (EC 1.5.3.13, 1.5.3.16), encoded by SMOX or PAOX.
- H2O + O2 + putrescine → 4-aminobutanal + H2O2 + NH3 in the system. HMR_4423 (EC 1.4.3.10, 1.4.3.22, 1.4.3.6), encoded by AOC1 or AOC2 or AOC1 or AOC3 or AOC2.
- 4-aminobutanal + H2O + NADP+ → 4-aminobutyrate + H+ + NADPH in the system. HMR_4605 (EC 1.2.1.3), encoded by ALDH3A2 or ALDH2 or ALDH1B1 or ALDH9A1 or ALDH7A1.
- 4-aminobutyrate + ATP + histidine → AMP + homocarnosine + PPi in the system. HMR_4606 (EC 6.3.2.11), encoded by CARNS1.
- H2O + homocarnosine → 4-aminobutyrate + histidine in the system. HMR_4607 (EC 3.4.13.18, 3.4.13.20), encoded by CNDP2 or CNDP1.
- 1-pyrroline + H2O ⇌ 4-aminobutanal in the system. HMR_6955 (EC 2.6.1.82), no gene assigned.
- H2O + N1-acetylspermine + O2 → acetamidopropanal + H2O2 + spermidine in the system. HMR_6958 (EC 1.5.3.13, 1.5.3.16), encoded by SMOX or PAOX.
- H2O + O2 + spermidine → H2O2 + NH3 + spermidine monoaldehyde 1 in the system. HMR_6941 (EC 1.4.3.21, 1.4.3.22, 1.4.3.6), encoded by AOC1 or AOC3 or AOC2.
- H2O + O2 + spermidine monoaldehyde 1 → H2O2 + NH3 + spermidine dialdehyde in the system. HMR_6947 (EC 1.4.3.21, 1.4.3.22, 1.4.3.6), encoded by AOC1 or AOC3 or AOC2.
- H2O + NAD+ + spermidine monoaldehyde 1 → H+ + NADH + putreanine in the system. HMR_6953 (EC 1.2.1.-), encoded by FAR2 or ALDH8A1 or FAR1.
- H2O + O2 + spermidine → H2O2 + NH3 + spermidine monoaldehyde 2 in the system. HMR_6944 (EC 1.4.3.21, 1.4.3.22, 1.4.3.6), encoded by AOC1 or AOC3 or AOC2.
- H2O + O2 + spermidine monoaldehyde 2 → H2O2 + NH3 + spermidine dialdehyde in the system. HMR_6950 (EC 1.4.3.21, 1.4.3.22, 1.4.3.6), encoded by AOC1 or AOC3 or AOC2.
- H2O + NAD+ + spermidine monoaldehyde 2 → H+ + isoputreanine + NADH in the system. HMR_6954 (EC 1.2.1.-), encoded by FAR2 or ALDH8A1 or FAR1.
- dehydrospermidine + H+ + NADH ⇌ NAD+ + spermidine in the system. HMR_6965 (EC 2.5.1.46), encoded by DHPS.
- 1,3-diaminopropane + deoxyhypusine ⇌ lysine + spermidine in the system. HMR_6967 (EC 2.5.1.46), encoded by DHPS.
- H2O + O2 + spermine → H2O2 + NH3 + spermine monoaldehyde in the system. HMR_6931 (EC 1.4.3.21, 1.4.3.22, 1.4.3.6), encoded by AOC1 or AOC3 or AOC2.
- H2O + O2 + spermine monoaldehyde → H2O2 + NH3 + spermine dialdehyde in the system. HMR_6934 (EC 1.4.3.21, 1.4.3.22, 1.4.3.6), encoded by AOC1 or AOC3 or AOC2.
- H+ + NADH + spermic acid 1 ⇌ H2O + NAD+ + spermine monoaldehyde in the system. HMR_6973 (EC 1.2.1.-), encoded by FAR2 or ALDH8A1 or FAR1.
- H2O + N-acetylornithine ⇌ acetate + ornithine in the system. HMR_8425 (EC 3.5.1.14), encoded by ABHD14A-ACY1 or ACY1.
- arginine + H2O → citrulline + NH3 in the system. HMR_3832 (EC 3.5.3.6), no gene assigned.
- CO2 + H2O → H+ + HCO3- in the system. HMR_3956 (EC 4.2.1.1), encoded by CA12 or CA2 or CA9 or CA14 or CA6 or CA1 or NAE1 or CA3 or CA4 or CA7 or CA5B or CA5A or CA8 or CA13 or CA5B or CA5A.
- H+ + SAM → CO2 + S-adenosylmethioninamine in the system. HMR_4073 (EC 4.1.1.50), encoded by AMD1.
- arginine + H+ + NADPH + O2 ⇌ H2O + N-(omega)-hydroxyarginine + NADP+ in the system. HMR_4190 (EC 1.14.13.39), encoded by NOS2 or NOS1 or NOS3 or ENSG00000167494 or ENSG00000264216.
- H+ + 2 N-(omega)-hydroxyarginine + NADPH + 2 O2 → 2 citrulline + 2 H2O + NADP+ + 2 NO in the system. HMR_3993 (EC 1.14.13.39), encoded by NOS2 or NOS1 or NOS3 or ENSG00000167494 or ENSG00000264216.
- arginine → agmatine + CO2 in the system. HMR_4191 (EC 4.1.1.19), encoded by AZIN2.
- agmatine + H2O → putrescine + urea in the system. HMR_4424 (EC 3.5.3.11), encoded by AGMAT.
- H2O + N1,N12-diacetylspermine + O2 → acetamidopropanal + H2O2 + N1-acetylspermidine in the system. HMR_6963 (EC 1.5.3.13, 1.5.3.16), encoded by SMOX or PAOX.
- 1,3-diaminopropane + 1-pyrroline ⇌ dehydrospermidine in the system. HMR_6966 (EC 2.5.1.46), encoded by DHPS.
- ADP + creatine-phosphate + 2 H+ ⇌ ATP + creatine in the system. HMR_8427 (EC 2.7.3.2), encoded by CKM or CKMT2 or CKB or CKMT1A or CKMT1B.
- creatine + SAH ⇌ guanidinoacetate + SAM in the system. HMR_4583 (EC 2.1.1.2), encoded by GAMT.
- creatine-phosphate + 2 H+ → creatinine + Pi in the system. HMR_8431, no gene assigned.
- FAD + sarcosine + THF → 5,10-methylene-THF + FADH2 + glycine in the system. HMR_8432 (EC 1.5.8.3), encoded by SARDH.
- 4-methylthio-2-oxobutanoic acid + glutamine + 2 H+ → glutamate + methionine in the system. HMR_8607, no gene assigned.
- D-proline + O2 → 1-pyrroline-2-carboxylate + H2O2 in the system. HMR_8608 (EC 1.4.3.3), encoded by DAO.
- 1-pyrroline-5-carboxylate + H+ + NADPH → NADP+ + proline in the system. HMR_3833 (EC 1.5.1.2), encoded by PYCR3 or PYCR2 or PYCR1 or LEFTY1.
- 1-pyrroline-5-carboxylate + ubiquinol ⇌ proline + ubiquinone in the system. HMR_3838 (EC 1.5.99.8), encoded by PRODH or PRODH2.
- AKG + O2 + proline → CO2 + succinate + trans-4-hydroxy-L-proline in the system. HMR_4776 (EC 1.14.11.2), encoded by P4HA2 or P4HA1 or P4HA3.
- NAD+ + trans-4-hydroxy-L-proline → H+ + L-1-pyrroline-3-hydroxy-5-carboxylate + NADH in the system. HMR_4778 (EC 1.5.1.2), encoded by PYCR3 or PYCR2 or PYCR1 or LEFTY1.
- 2 H2O + L-1-pyrroline-3-hydroxy-5-carboxylate + NAD+ → H+ + L-erythro-4-hydroxyglutamate + NADH in the system. HMR_4784 (EC 1.5.1.12), encoded by ALDH4A1.
- AKG + L-erythro-4-hydroxyglutamate → 4-hydroxy-2-oxoglutarate + glutamate in the system. HMR_4786 (EC 2.6.1.1, 2.6.1.23), encoded by GOT1 or GOT2.
- 4-hydroxy-2-oxoglutarate → glyoxalate + pyruvate in the system. HMR_4787 (EC 4.1.3.16), encoded by HOGA1.
- H+ + L-erythro-4-hydroxyglutamate + NADH ⇌ H2O + L-4-hydroxyglutamate semialdehyde + NAD+ in the system. HMR_8097 (EC 1.5.1.12), encoded by ALDH4A1.
- H2O + L-1-pyrroline-3-hydroxy-5-carboxylate ⇌ L-4-hydroxyglutamate semialdehyde in the system. HMR_8096 (EC 1.5.1.12), encoded by ALDH4A1.
- L-erythro-4-hydroxyglutamate + OAA → 4-hydroxy-2-oxoglutarate + aspartate in the system. HMR_8098 (EC 2.6.1.21), encoded by GOT2.
- 2 H2O + L-1-pyrroline-3-hydroxy-5-carboxylate + NADP+ → H+ + L-erythro-4-hydroxyglutamate + NADPH in the system. HMR_4785 (EC 1.5.1.12), encoded by ALDH4A1.
- NADP+ + trans-4-hydroxy-L-proline → H+ + L-1-pyrroline-3-hydroxy-5-carboxylate + NADPH in the system. HMR_4780 (EC 1.5.1.2), encoded by PYCR3 or PYCR2 or PYCR1 or LEFTY1.
- 2 H+ + O2 + trans-4-hydroxy-L-proline → 2 H2O + L-1-pyrroline-3-hydroxy-5-carboxylate in the system. HMR 4782 (EC 1.5.99.-), no gene assigned.
- FAD + proline → 1-pyrroline-5-carboxylate + FADH2 in the system. HMR_8610 (EC 1.5.99.8), encoded by PRODH or PRODH2 or PRODH2.
- 1-pyrroline-5-carboxylate + H+ + NADH → NAD+ + proline in the system. HMR_3835 (EC 1.5.1.2), encoded by PYCR3 or PYCR2 or PYCR1 or LEFTY1.

Genes: ALDH4A1, OAT, OTC, ARG2, ARG1, PYCR3, PYCR2, PYCR1, LEFTY1, PRODH, PRODH2, ALDH18A1, CA12, CA2, CA9, CA14, CA6, CA1, NAE1, CA3, CA4, CA7, CA5B, CA5A, CA8, CA13, NOS2, NOS1, NOS3, ENSG00000167494, ENSG00000264216, AMD1, SRM, SMS, AZIN2, ODC1, AOC1, AOC2, AOC3, AGMAT, GAMT, ALDH3A2, ALDH2, ALDH1B1, ALDH9A1, ALDH7A1, CARNS1, CNDP2, CNDP1, P4HA2, P4HA1, P4HA3, GOT1, GOT2, HOGA1, MTAP, SAT1, SAT2, FAR2, ALDH8A1, FAR1, SMOX, PAOX, DHPS, NAGS, ABHD14A-ACY1, ACY1, CKM, CKMT2, CKB, CKMT1A, CKMT1B, SARDH, MAOB, MAOA, DAO